A KEGG organism pathway
Organism: Campylobacter jejuni subsp. jejuni YH001 (Prokaryotes > Bacteria > Campylobacterota > Campylobacter)
Derived from the reference map by orthology, which does not show that the pathway is active here.

Interactions and regulation (reference wiring, genes placed by orthology):
* moaD activates moaE.
* thiS activates thiF.

Genes:
* iscS (QZ67_00173): NifS family cysteine desulfurase [K04487; EC 2.8.1.7]
* mnmA (QZ67_00057): tRNA 2-thiouridine(34) synthase MnmA [K00566; EC 2.8.1.13]
* QZ67_01762: ATP-binding protein [K00566; EC 2.8.1.13]
* moaE (QZ67_01647): molybdopterin synthase catalytic subunit [K03635; EC 2.8.1.12]
* moaA (QZ67_00246): GTP 3',8-cyclase MoaA [K03639; EC 4.1.99.22]
* moaD (QZ67_01646): MoaD/ThiS family protein [K03636]
* moaC (QZ67_00161): cyclic pyranopterin monophosphate synthase MoaC [K03637; EC 4.6.1.17]
* mog (QZ67_00738): molybdopterin adenylyltransferase [K03831; EC 2.7.7.75]
* thiS (QZ67_01120): sulfur carrier protein ThiS [K03154]
* thiF (QZ67_01119): thiamine biosynthesis protein ThiF [K03148; EC 2.7.7.73]

This pathway is Sulfur relay system - Campylobacter jejuni subsp. jejuni YH001.
KEGG pathway cjy04122
Class: Genetic Information Processing > Folding, sorting and degradation

Ubiquitin and ubiquitin-like proteins (Ubls) are signalling messengers that control many cellular functions, such as cell proliferation, apoptosis, and DNA repair. It is suggested that Ub-protein modification evolved from prokaryotic sulfurtransfer systems. Molybdenum cofactor (Moco) and thiamin are sulfur-containing cofactors whose biosynthesis includes a key sulfur transfer step that uses unique sulfur carrier proteins, MoaD and ThiS. Ubiquitin, MoaD, and ThiS are all structurally related proteins whose C-termini are activated through adenylation by homologous E1-like enzymes. s2T biosynthesis may share similar chemistry with Moco and thiamin synthesis. In Saccharomyces cerevisiae, Urm1 and Uba4 function as part of a ubl protein conjugation system, though they have sequence homology to bacterial sulfur-transfer enzymes and the ability to function in sulfur transfer.
